One subsystem of AGORA2 Parabacteroides merdae CL09T00C40, a genome-scale metabolic model of Parabacteroides merdae CL09T00C40, version 2.01: 10 reactions and 9 genes.
Reactions are grouped by the subsystem they have in other AGORA2 strains.

- apoprotein + CoA → acyl carrier protein + H+ + adenosine 3,5-bismonophosphate(4-) in the cytoplasm. acyl-carrier protein synthase (EC 2.7.8.7), no gene assigned.
- 3-methyl-2-oxobutanoate + H2O + 5,10-Methylenetetrahydrofolate → 2-Dehydropantoate + 5,6,7,8-Tetrahydrofolate in the cytoplasm. 3-methyl-2-oxobutanoate hydroxymethyltransferase (EC 2.1.2.11), encoded by HMPREF1078_RS09715.
- 2-Dehydropantoate + H+ + NADPH ⇌ NADP+ + (R)-Pantoate in the cytoplasm. 2 dehydropantoate 2 reductase (EC 1.1.1.169), encoded by HMPREF1078_RS16675 or HMPREF1078_RS09455.
- beta-alanine + ATP + (R)-Pantoate → AMP + H+ + (R)-Pantothenate + Diphosphate in the cytoplasm. pantothenate synthase (EC 6.3.2.1), encoded by HMPREF1078_RS14680.
- ATP + (R)-Pantothenate → D-4-Phosphopantothenate + ADP + H+ in the cytoplasm. Pantothenate Kinase (EC 2.7.1.33), encoded by HMPREF1078_RS14500 or HMPREF1078_RS02335.
- D-4-Phosphopantothenate + ATP + L-cysteine → N-((R)-4-Phosphopantothenoyl)-L-cysteine + AMP + H+ + Diphosphate in the cytoplasm. Phosphopantothenate-Cysteine Ligase (EC 6.3.2.-, 6.3.2.5), encoded by HMPREF1078_RS01990.
- N-((R)-4-Phosphopantothenoyl)-L-cysteine + H+ → CO2 + Pantetheine 4-phosphate in the cytoplasm. Phosphopantothenoylcysteine Decarboxylase (EC 4.1.1.36), encoded by HMPREF1078_RS01990 and HMPREF1078_RS01990.
- ATP + H+ + Pantetheine 4-phosphate → Dephospho-CoA + Diphosphate in the cytoplasm. Phosphopantetheine Adenylyltransferase (Ec 2.7.7.3), encoded by HMPREF1078_RS17420.
- ATP + Dephospho-CoA → ADP + CoA + H+ in the cytoplasm. Dephospho Coenzyme A Kinase (EC 2.7.1.24), encoded by HMPREF1078_RS16205.
- D-4-Phosphopantothenate + CTP + L-cysteine → N-((R)-4-Phosphopantothenoyl)-L-cysteine + CMP + H+ + Diphosphate in the cytoplasm. (R)-4-Phosphopantothenate:L-Cysteine Ligase Ec:6.3.2.5, encoded by HMPREF1078_RS01990.

Genes: HMPREF1078_RS16205, HMPREF1078_RS16675, HMPREF1078_RS09455, HMPREF1078_RS09715, HMPREF1078_RS14680, HMPREF1078_RS14500, HMPREF1078_RS02335, HMPREF1078_RS01990, HMPREF1078_RS17420

Subsystem: CoA synthesis